Organism: Bos taurus
Category: Metabolic
Propagated by homology from PW040150

## Summary
A triglyceride (TG, triacylglycerol, TAG, or triacylglyceride) is an ester derived from glycerol and three fatty acids. Triglycerides are the main constituents of body fat in humans and other animals, as well as vegetable fat. They are also present in the blood to enable the bidirectional transference of adipose fat and blood glucose from the liver, and are a major component of human skin oils (Wikipedia). De novo biosynthesis of triglycerides is also known as the phosphatidic acid pathway, and it is mainly associated with the liver and adipose tissue. All membrane-localized enzymes are coloured dark green in the image. First, dihydroxyacetone phosphate (or glycerone phosphate) from glycolysis is used by the cytosolic enzyme glycerol-3-phosphate dehydrogenase [NAD(+)] to synthesize sn-glycerol 3-phosphate. Second, the mitochondrial outer membrane enzyme glycerol-3-phosphate acyltransferase esterifies an acyl-group to the sn-1 position of sn-glycerol 3-phosphate to form 1-acyl-sn-glycerol 3-phosphate (lysophosphatidic acid or LPA). The next three steps are localized to the endoplasmic reticulum membrane. The enzyme 1-acyl-sn-glycerol-3-phosphate acyltransferase converts LPA into phosphatidic acid (1,2-diacyl-sn-glycerol 3-phosphate) by esterifying an acyl-group to the sn-2 position of the glycerol backbone. Next, magnesium-dependent phosphatidate phosphatase catalyzes the conversion of phosphatidic acid into diacylglycerol. Last, the enzyme diacylglycerol O-acyltransferase synthesizes triacylglycerol from diacylglycerol and a fatty acyl-CoA.

## Steps
1. NADH + Dihydroxyacetone phosphate + Hydrogen Ion => NAD + Glycerol 3-phosphate; enzyme: Glycerol-3-phosphate dehydrogenase [NAD(+)], cytoplasmic (GPD1)
2. Anteisopentacosanoyl-CoA + Glycerol 3-phosphate => Coenzyme A + LPA(a-25:0/0:0); enzyme: Dihydroxyacetone phosphate acyltransferase (GNPAT)
3. Transport: LPA(a-25:0/0:0) [Mitochondrial Outer Membrane] => LPA(a-25:0/0:0) [Endoplasmic Reticulum Membrane]
4. LPA(a-25:0/0:0) + Anteisopentacosanoyl-CoA => Coenzyme A + PA(a-25:0/a-25:0); enzyme: 1-acyl-sn-glycerol-3-phosphate acyltransferase alpha (AGPAT1)
5. Water + PA(a-25:0/a-25:0) => DG(a-25:0/a-25:0/0:0) + Phosphate; enzyme: Lipin 1 (LPIN1)
6. DG(a-25:0/a-25:0/0:0) + Isododecanoyl-CoA => TG(a-25:0/a-25:0/i-12:0) + Coenzyme A; enzyme: Diacylglycerol O-acyltransferase 1 (DGAT1)

## Linked pathways
Glycolysis via Dihydroxyacetone phosphate

## Proteins
Glycerol-3-phosphate dehydrogenase [NAD(+)], cytoplasmic (GPD1, Q5EA88); Dihydroxyacetone phosphate acyltransferase (GNPAT, A4IF87); Lipin 1 (LPIN1, E1BPE8); Diacylglycerol O-acyltransferase 1 (DGAT1, Q8MK44); 1-acyl-sn-glycerol-3-phosphate acyltransferase alpha (AGPAT1, Q95JH2)

## Metabolites
Anteisopentacosanoyl-CoA; Coenzyme A; DG(a-25:0/a-25:0/0:0); Dihydroxyacetone phosphate; Glycerol 3-phosphate; Hydrogen Ion; Isododecanoyl-CoA; LPA(a-25:0/0:0); NAD; NADH; PA(a-25:0/a-25:0); Phosphate; TG(a-25:0/a-25:0/i-12:0); Water

## References
PMID 8944226

Pathway: De Novo Triacylglycerol Biosynthesis TG(a-25:0/a-25:0/i-12:0) (SMP0110854, PW111897)